The Consensus Genome-Scale Metabolic Model of Yeast (hongzhonglu/digital_cell_course): Transport [c, vm]
Organism: Saccharomyces cerevisiae S288C
14 reactions and 1 gene.

reaction | equation | compartment | EC | gene rule | PMID
H2O transport, cytoplasm-vacuolar membrane | H2O [cytoplasm] <-> H2O [vacuolar membrane] | several | - | - | -
phosphate transport, cytoplasm-vacuolar membrane | phosphate [cytoplasm] <-> phosphate [vacuolar membrane] | several | - | PHO91 [YNR013C] | -
H+ transport, cytoplasm-vacuolar membrane | H+ [cytoplasm] <-> H+ [vacuolar membrane] | several | - | - | -
ATP transport, cytoplasm-vacuolar membrane | ATP [cytoplasm] <-> ATP [vacuolar membrane] | several | - | - | -
ADP transport, cytoplasm-vacuolar membrane | ADP [cytoplasm] <-> ADP [vacuolar membrane] | several | - | - | -
carbon dioxide transport, cytoplasm-vacuolar membrane | carbon dioxide [cytoplasm] <-> carbon dioxide [vacuolar membrane] | several | - | - | -
1-phosphatidyl-1D-myo-inositol 3,5-bisphosphate (1-16:0, 2-16:1) transport, vacuolar membrane-cytoplasm | 1-phosphatidyl-1D-myo-inositol 3,5-bisphosphate (1-16:0, 2-16:1) [vacuolar membrane] <-> 1-phosphatidyl-1D-myo-inositol 3,5-bisphosphate (1-16:0, 2-16:1) [cytoplasm] | several | - | - | -
1-phosphatidyl-1D-myo-inositol 3,5-bisphosphate (1-16:1, 2-16:1) transport, vacuolar membrane-cytoplasm | 1-phosphatidyl-1D-myo-inositol 3,5-bisphosphate (1-16:1, 2-16:1) [vacuolar membrane] <-> 1-phosphatidyl-1D-myo-inositol 3,5-bisphosphate (1-16:1, 2-16:1) [cytoplasm] | several | - | - | -
1-phosphatidyl-1D-myo-inositol 3,5-bisphosphate (1-18:0, 2-16:1) transport, vacuolar membrane-cytoplasm | 1-phosphatidyl-1D-myo-inositol 3,5-bisphosphate (1-18:0, 2-16:1) [vacuolar membrane] <-> 1-phosphatidyl-1D-myo-inositol 3,5-bisphosphate (1-18:0, 2-16:1) [cytoplasm] | several | - | - | -
1-phosphatidyl-1D-myo-inositol 3,5-bisphosphate (1-18:1, 2-16:1) transport, vacuolar membrane-cytoplasm | 1-phosphatidyl-1D-myo-inositol 3,5-bisphosphate (1-18:1, 2-16:1) [vacuolar membrane] <-> 1-phosphatidyl-1D-myo-inositol 3,5-bisphosphate (1-18:1, 2-16:1) [cytoplasm] | several | - | - | -
1-phosphatidyl-1D-myo-inositol 3,5-bisphosphate (1-16:0, 2-18:1) transport, vacuolar membrane-cytoplasm | 1-phosphatidyl-1D-myo-inositol 3,5-bisphosphate (1-16:0, 2-18:1) [vacuolar membrane] <-> 1-phosphatidyl-1D-myo-inositol 3,5-bisphosphate (1-16:0, 2-18:1) [cytoplasm] | several | - | - | -
1-phosphatidyl-1D-myo-inositol 3,5-bisphosphate (1-16:1, 2-18:1) transport, vacuolar membrane-cytoplasm | 1-phosphatidyl-1D-myo-inositol 3,5-bisphosphate (1-16:1, 2-18:1) [vacuolar membrane] <-> 1-phosphatidyl-1D-myo-inositol 3,5-bisphosphate (1-16:1, 2-18:1) [cytoplasm] | several | - | - | -
1-phosphatidyl-1D-myo-inositol 3,5-bisphosphate (1-18:0, 2-18:1) transport, vacuolar membrane-cytoplasm | 1-phosphatidyl-1D-myo-inositol 3,5-bisphosphate (1-18:0, 2-18:1) [vacuolar membrane] <-> 1-phosphatidyl-1D-myo-inositol 3,5-bisphosphate (1-18:0, 2-18:1) [cytoplasm] | several | - | - | -
1-phosphatidyl-1D-myo-inositol 3,5-bisphosphate (1-18:1, 2-18:1) transport, vacuolar membrane-cytoplasm | 1-phosphatidyl-1D-myo-inositol 3,5-bisphosphate (1-18:1, 2-18:1) [vacuolar membrane] <-> 1-phosphatidyl-1D-myo-inositol 3,5-bisphosphate (1-18:1, 2-18:1) [cytoplasm] | several | - | - | -